One subsystem of Lactobacillus rhamnosus strain 389_LRHA (Tjmoutinho/Lactobacillus), a genome-scale metabolic model of Lacticaseibacillus rhamnosus: 3 reactions and 8 genes.
The model file names no subsystems; reactions are grouped by the subsystem or pathway that their identifiers have in BiGG, VMH, KEGG or MetaCyc, so a group may be only a fragment of its pathway.

- ATP + Acetate <-> ADP + Acetylphosphate in the cytosol. ATP:acetate phosphotransferase (EC 2.7.2.1, 2.7.2.15), encoded by 47715__SBML_DOTgSBML_DOT__peg_._1571 or 47715__SBML_DOTgSBML_DOT__peg_._2420 or 47715__SBML_DOTgSBML_DOT__peg_._4326 or 47715__SBML_DOTgSBML_DOT__peg_._5066.
- Phosphate + Acetyl-CoA <-> CoA + Acetylphosphate in the cytosol. acetyl-CoA:phosphate acetyltransferase (EC 2.3.1.8), encoded by 47715__SBML_DOTgSBML_DOT__peg_._2184 or 47715__SBML_DOTgSBML_DOT__peg_._4663.
- L-Arginine + Taurine <-> Ornithine + Taurocyamine in the cytosol. L-arginine:taurine amidinotransferase (EC 2.1.4.1), encoded by 47715__SBML_DOTgSBML_DOT__peg_._2285 or 47715__SBML_DOTgSBML_DOT__peg_._5412.

Genes: 47715__SBML_DOTgSBML_DOT__peg_._1571, 47715__SBML_DOTgSBML_DOT__peg_._2420, 47715__SBML_DOTgSBML_DOT__peg_._4326, 47715__SBML_DOTgSBML_DOT__peg_._5066, 47715__SBML_DOTgSBML_DOT__peg_._2285, 47715__SBML_DOTgSBML_DOT__peg_._5412, 47715__SBML_DOTgSBML_DOT__peg_._2184, 47715__SBML_DOTgSBML_DOT__peg_._4663

Subsystem: Taurine and hypotaurine metabolism